Steroid biosynthesis in Saccharomyces cerevisiae S288C
Subsystem of Model Exported from COBRA Toolbox (hongzhonglu/yeast_GEM_multi_omics_analysis), a genome-scale metabolic model of Saccharomyces cerevisiae S288C. It holds 20 reactions and 15 genes.

1. acyl-CoA:sterol acyltransferase (oleoyl-CoA:ergosterol), ER membrane (r_0127)
   oleoyl-CoA + ergosterol → coenzyme A + ergosteryl oleate  (cytoplasm)
   Genes: ARE1 [YCR048W] or ARE2 [YNR019W]
   Note: rxnDirection curated (PR #227)

2. C-5 sterol desaturase (r_0242)
   episterol + H+ + NADPH + oxygen → ergosta-5,7,24(28)-trien-3beta-ol + 2 H2O + NADP(+)  (cytoplasm)
   Genes: ERG3 [YLR056W]

3. C-3 sterol dehydrogenase (r_0234)
   NADP(+) + zymosterol intermediate 1c → carbon dioxide + NADPH + zymosterol intermediate 2  (cytoplasm)
   Genes: ERG26 [YGL001C]
   Note: model.S(601,210) curated (PR #222)

4. C-3 sterol keto reductase (zymosterol) (r_0237)
   H+ + NADPH + zymosterol intermediate 2 → NADP(+) + zymosterol  (cytoplasm)
   Genes: ERG27 [YLR100W]

5. S-adenosyl-methionine delta-24-sterol-c-methyltransferase (r_0986)
   S-adenosyl-L-methionine + zymosterol → fecosterol + H+ + S-adenosyl-L-homocysteine  (cytoplasm)
   Genes: ERG6 [YML008C]

6. cholestenol delta-isomerase, lumped reaction (r_1682)
   oxygen + S-adenosyl-L-methionine + zymosterol → ergosta-5,7,22,24(28)-tetraen-3beta-ol + H+ + 2 H2O + S-adenosyl-L-homocysteine  (cytoplasm)

7. C-s24 sterol reductase (r_0244)
   ergosta-5,7,22,24(28)-tetraen-3beta-ol + H+ + NADPH → ergosterol + NADP(+)  (cytoplasm)
   Genes: ERG4 [YGL012W]

8. lanosterol synthase (r_0698)
   (S)-2,3-epoxysqualene → lanosterol  (cytoplasm)
   Genes: ERG7 [YHR072W]

9. cytochrome P450 lanosterol 14-alpha-demethylase (NADP) (r_0317)
   2 H+ + lanosterol + 3 NADPH + 3 oxygen → 4,4-dimethyl-5alpha-cholesta-8,14,24-trien-3beta-ol + formate + 4 H2O + 3 NADP(+)  (cytoplasm)
   Genes: ERG11 [YHR007C] and NCP1 [YHR042W]

10. C-14 sterol reductase (r_0231)
   4,4-dimethyl-5alpha-cholesta-8,14,24-trien-3beta-ol + H+ + NADPH → 14-demethyllanosterol + NADP(+)  (cytoplasm)
   Genes: ERG24 [YNL280C]

11. C-4 sterol methyl oxidase (4,4-dimethylzymosterol) (r_0241)
   14-demethyllanosterol + 5 H+ + 3 oxygen + 6 Ferrocytochrome b5 → 4beta-methylzymosterol-4alpha-carboxylic acid + 4 H2O + 6 Ferricytochrome b5  (cytoplasm)
   Genes: ERG25 [YGR060W]
   Note: model.S(601,217) curated (PR #222)

12. C-3 sterol dehydrogenase (4-methylzymosterol) (r_0235)
   4beta-methylzymosterol-4alpha-carboxylic acid + NAD → 3-dehydro-4-methylzymosterol + carbon dioxide + NADH  (cytoplasm)
   Genes: ERG26 [YGL001C]
   Note: model.S(601,211) curated (PR #222)

13. C-3 sterol keto reductase (4-methylzymosterol) (r_0236)
   3-dehydro-4-methylzymosterol + H+ + NADPH → 4alpha-methylzymosterol + NADP(+)  (cytoplasm)
   Genes: ERG27 [YLR100W]

14. C-4 methyl sterol oxidase (r_0238)
   4alpha-methylzymosterol + H+ + NADPH + oxygen → H2O + NADP(+) + zymosterol intermediate 1a  (cytoplasm)
   Genes: ERG25 [YGR060W]

15. C-4 methyl sterol oxidase (r_0239)
   H+ + NADPH + oxygen + zymosterol intermediate 1a → 2 H2O + NADP(+) + zymosterol intermediate 1b  (cytoplasm)
   Genes: ERG25 [YGR060W]

16. C-4 methyl sterol oxidase (r_0240)
   NADPH + oxygen + zymosterol intermediate 1b → H2O + NADP(+) + zymosterol intermediate 1c  (cytoplasm)
   Genes: ERG25 [YGR060W]
   Note: model.S(601,216) curated (PR #222)

17. squalene epoxidase (NADP) (r_1011)
   H+ + NADPH + oxygen + squalene → (S)-2,3-epoxysqualene + H2O + NADP(+)  (cytoplasm)
   Genes: ERG1 [YGR175C]

18. squalene synthase (r_1012)
   2 farnesyl diphosphate + H+ + NADPH → 2 diphosphate + NADP(+) + squalene  (cytoplasm)
   Genes: ERG9 [YHR190W]

19. zymosteryl ester hydrolase (16:1), cell envelope (r_3262)
   H2O + zymosteryl palmitoleate → H+ + zymosterol + palmitoleate  (cytoplasm)
   Genes: YEH2 [YLR020C]

20. zymosteryl ester hydrolase (18:1), cell envelope (r_3263)
   H2O + zymosteryl oleate → H+ + zymosterol + oleate  (cytoplasm)
   Genes: YEH2 [YLR020C]

Genes: ARE1, ARE2, ERG24, ERG26, ERG27, ERG25, ERG3, ERG4, ERG11, NCP1, ERG7, ERG6, ERG1, ERG9, YEH2